One subsystem of KBase model GCF_000269985.1, a genome-scale metabolic model of Kitasatospora setae KM-6054: 7 reactions and 8 genes.
The model file names no subsystems; reactions are grouped by the subsystem or pathway that their identifiers have in BiGG, VMH, KEGG or MetaCyc, so a group may be only a fragment of its pathway.

1. L-Tryptophan:oxygen 2-oxidoreductase(decarboxylating), EC 1.13.12.3
   O2 + L-Tryptophan => H2O + CO2 + Indole-3-acetamide  (cytosol)
   Genes: KSE_RS32495

2. 3-Hydroxy-L-kynurenine hydrolase, EC 3.7.1.3
   H2O + 3-Hydroxy-L-kynurenine => L-Alanine + H+ + 3-Hydroxyanthranilate  (cytosol)
   Genes: KSE_RS11965

3. L-Tryptophan decarboxy-lyase, EC 4.1.1.105, 4.1.1.28
   L-Tryptophan + H+ => CO2 + Tryptamine  (cytosol)
   Genes: KSE_RS04070 and KSE_RS10835

4. L-tryptophan indole-lyase (deaminating; pyruvate-forming), EC 4.1.99.1
   H2O + L-Tryptophan => NH3 + Pyruvate + indol  (cytosol)
   Genes: KSE_RS02220

5. 3-(indol-3-yl)pyruvate carboxy-lyase [(2-indol-3-yl)acetaldehyde-forming], EC 4.1.1.43, 4.1.1.74
   H+ + Indolepyruvate => CO2 + Indoleacetaldehyde  (cytosol)
   Genes: (KSE_RS04070 and KSE_RS10835) or KSE_RS33225

6. L-tryptophan:oxygen 2,3-oxidoreductase (decyclizing), EC 1.13.11.11, 1.13.11.52
   O2 + L-Tryptophan => N-Formylkynurenine  (cytosol)
   Genes: KSE_RS11960

7. N-Formyl-L-kynurenine amidohydrolase, EC 3.5.1.9
   H2O + N-Formylkynurenine <=> Formate + H+ + L-Kynurenine  (cytosol)
   Genes: KSE_RS16355

Subsystem: Tryptophan metabolism